# Microbial metabolism in diverse environments - Bacteroides uniformis
KEGG pathway bun01120
Organism: Bacteroides uniformis (Prokaryotes > Bacteria > Bacteroidota > Bacteroides)
Derived from the reference map by orthology, which does not show that the pathway is active here.
Class: Pathway map

Pentose phosphate pathway (Pentose phosphate cycle) (module M00004, complete in this genome)
1. beta-D-Glucose 6-phosphate <=> D-Glucono-1,5-lactone 6-phosphate. beta-D-Glucose 6-phosphate + NADP+ <=> D-Glucono-1,5-lactone 6-phosphate + NADPH + H+ (R02736, EC 1.1.1.363, 1.1.1.49). Catalysed by glucose-6-phosphate 1-dehydrogenase: zwf (Bun01g_23400). Alternatively: beta-D-Glucose 6-phosphate + NAD+ <=> D-Glucono-1,5-lactone 6-phosphate + NADH + H+ (R10907, EC 1.1.1.363). Catalysed by glucose-6-phosphate 1-dehydrogenase: zwf.
2. D-Glucono-1,5-lactone 6-phosphate <=> 6-Phospho-D-gluconate. D-Glucono-1,5-lactone 6-phosphate + H2O <=> 6-Phospho-D-gluconate (R02035, EC 3.1.1.31). Catalysed by 6-phosphogluconolactonase: Bun01g_23410; 6-phosphogluconolactonase: Bun01g_18650, Bun01g_36050.
3. 6-Phospho-D-gluconate <=> D-Ribulose 5-phosphate. 6-Phospho-D-gluconate + NADP+ <=> D-Ribulose 5-phosphate + CO2 + NADPH + H+ (R01528, EC 1.1.1.44). Catalysed by 6-phosphogluconate dehydrogenase: Bun01g_23390. Alternatively: 6-Phospho-D-gluconate + NAD+ <=> D-Ribulose 5-phosphate + CO2 + NADH + H+ (R10221, EC 1.1.1.343). Catalysed by 6-phosphogluconate dehydrogenase: Bun01g_23390.
4. D-Ribulose 5-phosphate <=> D-Xylulose 5-phosphate (R01529, EC 5.1.3.1). Catalysed by ribulose-phosphate 3-epimerase: Bun01g_00600.
5. From the product of step 3: D-Ribulose 5-phosphate <=> D-Ribose 5-phosphate. D-Ribose 5-phosphate <=> D-Ribulose 5-phosphate (R01056, EC 5.3.1.6). Catalysed by ribose 5-phosphate isomerase A: Bun01g_27140; ribose 5-phosphate isomerase B: Bun01g_21730.
6. D-Ribose 5-phosphate + D-Xylulose 5-phosphate <=> Sedoheptulose 7-phosphate + D-Glyceraldehyde 3-phosphate. Sedoheptulose 7-phosphate + D-Glyceraldehyde 3-phosphate <=> D-Ribose 5-phosphate + D-Xylulose 5-phosphate (R01641, EC 2.2.1.1). Catalysed by transketolase: Bun01g_21740.
7. Sedoheptulose 7-phosphate + D-Glyceraldehyde 3-phosphate <=> D-Erythrose 4-phosphate + D-Fructose 6-phosphate (R08575, EC 2.2.1.2). Catalysed by transaldolase: tal (Bun01g_19510).
8. D-Erythrose 4-phosphate + D-Xylulose 5-phosphate <=> D-Fructose 6-phosphate + D-Glyceraldehyde 3-phosphate. D-Fructose 6-phosphate + D-Glyceraldehyde 3-phosphate <=> D-Erythrose 4-phosphate + D-Xylulose 5-phosphate (R01067, EC 2.2.1.1). Catalysed by transketolase: Bun01g_21740.
9. D-Fructose 6-phosphate <=> alpha-D-Glucose 6-phosphate. alpha-D-Glucose 6-phosphate <=> D-Fructose 6-phosphate (R13199, EC 5.3.1.9). Catalysed by glucose-6-phosphate isomerase: pgi (Bun01g_37960); glucose-6-phosphate isomerase, archaeal: Bun01g_16920, Bun01g_16950.
10. alpha-D-Glucose 6-phosphate <=> beta-D-Glucose 6-phosphate (R02739, EC 5.3.1.9). Catalysed by glucose-6-phosphate isomerase: pgi; glucose-6-phosphate isomerase, archaeal: Bun01g_16920, Bun01g_16950.

Galacturonate degradation, bacteria, galacturonate => pyruvate + glyceraldehyde-3P (module M00631, complete in this genome)
1. D-Galacturonate <=> D-Tagaturonate (R01983, EC 5.3.1.12). Catalysed by glucuronate isomerase: uxaC (Bun01g_27700).
2. D-Tagaturonate <=> D-Altronate. D-Altronate + NAD+ <=> D-Tagaturonate + NADH + H+ (R02555, EC 1.1.1.58). Catalysed by tagaturonate reductase: uxaB (Bun01g_27730).
3. D-Altronate <=> 2-Dehydro-3-deoxy-D-gluconate. D-Altronate <=> 2-Dehydro-3-deoxy-D-gluconate + H2O (R01540, EC 4.2.1.7). Catalysed by altronate hydrolase: Bun01g_29710.
4. 2-Dehydro-3-deoxy-D-gluconate <=> 2-Dehydro-3-deoxy-6-phospho-D-gluconate. ATP + 2-Dehydro-3-deoxy-D-gluconate <=> ADP + 2-Dehydro-3-deoxy-6-phospho-D-gluconate (R01541, EC 2.7.1.45). Catalysed by 2-dehydro-3-deoxygluconokinase: Bun01g_29680, Bun01g_38420.
5. 2-Dehydro-3-deoxy-6-phospho-D-gluconate <=> Pyruvate + D-Glyceraldehyde 3-phosphate. 2-Dehydro-3-deoxy-6-phospho-D-gluconate <=> D-Glyceraldehyde 3-phosphate + Pyruvate (R05605, EC 4.1.2.14). Catalysed by 2-dehydro-3-deoxyphosphogluconate aldolase / (4S)-4-hydroxy-2-oxoglutarate aldolase: Bun01g_29660.

Phosphate acetyltransferase-acetate kinase pathway, acetyl-CoA => acetate (module M00579, complete in this genome)
1. Acetyl-CoA <=> Acetyl phosphate. Acetyl-CoA + Orthophosphate <=> CoA + Acetyl phosphate (R00230, EC 2.3.1.8). Catalysed by phosphate acetyltransferase: Bun01g_03400.
2. Acetyl phosphate <=> Acetate. ATP + Acetate <=> ADP + Acetyl phosphate (R00315, EC 2.7.2.1). Catalysed by acetate kinase: ackA (Bun01g_03390).

CAM (Crassulacean acid metabolism), light (module M00169, complete in this genome)
1. (S)-Malate <=> Pyruvate + CO2. (S)-Malate + NADP+ <=> Pyruvate + CO2 + NADPH + H+ (R00216, EC 1.1.1.40). Catalysed by malate dehydrogenase (oxaloacetate-decarboxylating)(NADP+): Bun01g_36800.
2. Pyruvate <=> Phosphoenolpyruvate. ATP + Pyruvate + Orthophosphate <=> AMP + Phosphoenolpyruvate + Diphosphate (R00206, EC 2.7.9.1). Catalysed by pyruvate, orthophosphate dikinase: Bun01g_24770.

Reductive citrate cycle (Arnon-Buchanan cycle) (module M00173, partly present)
1. Acetyl-CoA <=> Pyruvate. 2 Reduced ferredoxin + Acetyl-CoA + CO2 + 2 H+ <=> 2 Oxidized ferredoxin + Pyruvate + CoA (R01196, EC 1.2.7.1, 1.2.7.11). Catalysed by 2-oxoglutarate/2-oxoacid ferredoxin oxidoreductase subunit alpha: Bun01g_05360, Bun01g_21700; 2-oxoglutarate/2-oxoacid ferredoxin oxidoreductase subunit beta: Bun01g_05370, Bun01g_21680; pyruvate-ferredoxin/flavodoxin oxidoreductase: Bun01g_18230. Alternatively: Pyruvate + CoA + Oxidized flavodoxin <=> Acetyl-CoA + CO2 + Reduced flavodoxin (R10866, EC 1.2.8.1). Catalysed by pyruvate-ferredoxin/flavodoxin oxidoreductase: Bun01g_18230.
2. Pyruvate <=> Phosphoenolpyruvate. Reaction R00206 (Bun01g_24770), as in step 2 of module M00169.
3. Phosphoenolpyruvate <=> Oxaloacetate. Reaction R00345. No gene is listed for this step.
  Alternative to steps 2-3: Pyruvate <=> Oxaloacetate. ATP + Pyruvate + HCO3- <=> ADP + Orthophosphate + Oxaloacetate (R00344, EC 6.4.1.1). Catalysed by pyruvate carboxylase subunit B: Bun01g_18980, Bun01g_24530.
4. Oxaloacetate <=> (S)-Malate. (S)-Malate + NAD+ <=> Oxaloacetate + NADH + H+ (R00342, EC 1.1.1.37). Catalysed by malate dehydrogenase: mdh (Bun01g_01180), Bun01g_02910.
5. (S)-Malate <=> Fumarate. (S)-Malate <=> Fumarate + H2O (R01082, EC 4.2.1.2). Catalysed by fumarate hydratase, class I: Bun01g_14660.
6. Fumarate <=> Succinate. Quinone + Succinate <=> Hydroquinone + Fumarate (R02164, EC 1.3.5.1). Catalysed by succinate dehydrogenase flavoprotein subunit: sdhA (Bun01g_06430); succinate dehydrogenase iron-sulfur subunit: Bun01g_06440; succinate dehydrogenase cytochrome b subunit: Bun01g_06420.
7. Succinate <=> Succinyl-CoA. Reaction R00405. No gene is listed for this step.
8. Succinyl-CoA <=> 2-Oxoglutarate. 2 Reduced ferredoxin + Succinyl-CoA + CO2 + 2 H+ <=> 2 Oxidized ferredoxin + 2-Oxoglutarate + CoA (R01197, EC 1.2.7.11, 1.2.7.3). Catalysed by 2-oxoglutarate/2-oxoacid ferredoxin oxidoreductase subunit alpha: Bun01g_05360, Bun01g_21700; 2-oxoglutarate/2-oxoacid ferredoxin oxidoreductase subunit beta: Bun01g_05370, Bun01g_21680; 2-oxoglutarate ferredoxin oxidoreductase subunit delta: Bun01g_21710; 2-oxoglutarate ferredoxin oxidoreductase subunit gamma: Bun01g_21670.
9. 2-Oxoglutarate <=> Isocitrate. Isocitrate + NADP+ <=> 2-Oxoglutarate + CO2 + NADPH + H+ (R00267, EC 1.1.1.42). Catalysed by isocitrate dehydrogenase: Bun01g_37710.
10. Isocitrate <=> cis-Aconitate. Isocitrate <=> cis-Aconitate + H2O (R01900, EC 4.2.1.3). Catalysed by aconitate hydratase: Bun01g_37720.
11. cis-Aconitate <=> Citrate. Citrate <=> cis-Aconitate + H2O (R01325, EC 4.2.1.3). Catalysed by aconitate hydratase: Bun01g_37720.
12. Citrate <=> (3S)-Citryl-CoA. Reaction R01322. No gene is listed for this step.
13. (3S)-Citryl-CoA <=> Oxaloacetate + Acetyl-CoA. Reaction R00354. No gene is listed for this step.

Reductive pentose phosphate cycle (Calvin cycle) (module M00165, partly present)
1. CO2 + D-Ribulose 1,5-bisphosphate <=> 3-Phospho-D-glycerate. Reaction R00024. No gene is listed for this step.
2. 3-Phospho-D-glycerate <=> 3-Phospho-D-glyceroyl phosphate. ATP + 3-Phospho-D-glycerate <=> ADP + 3-Phospho-D-glyceroyl phosphate (R01512, EC 2.7.2.3). Catalysed by phosphoglycerate kinase: pgk (Bun01g_19380).
3. 3-Phospho-D-glyceroyl phosphate <=> D-Glyceraldehyde 3-phosphate. D-Glyceraldehyde 3-phosphate + Orthophosphate + NAD+ <=> 3-Phospho-D-glyceroyl phosphate + NADH + H+ (R01061, EC 1.2.1.12). Catalysed by glyceraldehyde 3-phosphate dehydrogenase (phosphorylating): Bun01g_17220.
4. D-Glyceraldehyde 3-phosphate <=> Glycerone phosphate (R01015, EC 5.3.1.1). Catalysed by triosephosphate isomerase (TIM): tpiA (Bun01g_00890).
5. D-Glyceraldehyde 3-phosphate + Glycerone phosphate <=> D-Fructose 1,6-bisphosphate. D-Fructose 1,6-bisphosphate <=> Glycerone phosphate + D-Glyceraldehyde 3-phosphate (R01068, EC 4.1.2.13). Catalysed by fructose-bisphosphate aldolase, class II: Bun01g_20850; fructose-bisphosphate aldolase, class I: Bun01g_18520.
6. D-Fructose 1,6-bisphosphate <=> D-Fructose 6-phosphate. D-Fructose 1,6-bisphosphate + H2O <=> D-Fructose 6-phosphate + Orthophosphate (R00762, EC 3.1.3.11). Catalysed by fructose-1,6-bisphosphatase III: fbp (Bun01g_23310).
7. D-Fructose 6-phosphate + D-Glyceraldehyde 3-phosphate <=> D-Erythrose 4-phosphate + D-Xylulose 5-phosphate. Reaction R01067 (Bun01g_21740), as in step 8 of module M00004.
8. D-Erythrose 4-phosphate + Glycerone phosphate <=> Sedoheptulose 1,7-bisphosphate. Sedoheptulose 1,7-bisphosphate <=> Glycerone phosphate + D-Erythrose 4-phosphate (R01829, EC 4.1.2.13). Catalysed by fructose-bisphosphate aldolase, class II: Bun01g_20850; fructose-bisphosphate aldolase, class I: Bun01g_18520.
9. From the product of step 7: D-Erythrose 4-phosphate + D-Fructose 6-phosphate <=> Sedoheptulose 7-phosphate + D-Glyceraldehyde 3-phosphate. Reaction R08575 (tal), as in step 7 of module M00004.
10. From the product of step 8: Sedoheptulose 1,7-bisphosphate <=> Sedoheptulose 7-phosphate. Reaction R01845. No gene is listed for this step.
11. Sedoheptulose 7-phosphate + D-Glyceraldehyde 3-phosphate <=> D-Ribose 5-phosphate + D-Xylulose 5-phosphate. Reaction R01641 (Bun01g_21740), as in step 6 of module M00004.
12. D-Ribose 5-phosphate <=> D-Ribulose 5-phosphate. Reaction R01056 (Bun01g_27140, Bun01g_21730), as in step 5 of module M00004.
13. From the product of step 11: D-Xylulose 5-phosphate <=> D-Ribulose 5-phosphate. Reaction R01529 (Bun01g_00600), as in step 4 of module M00004.
14. D-Ribulose 5-phosphate <=> D-Ribulose 1,5-bisphosphate. Reaction R01523. No gene is listed for this step.

Further reactions
  Acetyl-CoA <=> Malonyl-CoA. ATP + Acetyl-CoA + HCO3- <=> ADP + Orthophosphate + Malonyl-CoA (R00742, EC 6.4.1.2). Catalysed by acetyl-CoA carboxylase, biotin carboxylase subunit: Bun01g_25630.
  Propanoyl-CoA <=> (S)-Methylmalonyl-CoA. ATP + Propanoyl-CoA + HCO3- <=> ADP + Orthophosphate + (S)-Methylmalonyl-CoA (R01859, EC 6.4.1.3). Catalysed by propionyl-CoA carboxylase beta subunit: Bun01g_25650.
  (S)-Methylmalonyl-CoA <=> (R)-Methylmalonyl-CoA. (R)-Methylmalonyl-CoA <=> (S)-Methylmalonyl-CoA (R02765, EC 5.1.99.1). Catalysed by methylmalonyl-CoA/ethylmalonyl-CoA epimerase: Bun01g_20920.
  (R)-Methylmalonyl-CoA <=> Succinyl-CoA (R00833, EC 5.4.99.2). Catalysed by methylmalonyl-CoA mutase: Bun01g_37880, Bun01g_37890.
  (2S)-Ethylmalonyl-CoA <=> (2R)-Ethylmalonyl-CoA (R09979, EC 5.1.99.1). Catalysed by methylmalonyl-CoA/ethylmalonyl-CoA epimerase: Bun01g_20920.
  Oxaloacetate + Acetyl-CoA <=> Citrate. Citrate + CoA <=> Acetyl-CoA + H2O + Oxaloacetate (R00351, EC 2.3.3.1). Catalysed by citrate synthase: Bun01g_37700.
  Isocitrate <=> Oxalosuccinate. Isocitrate + NADP+ <=> Oxalosuccinate + NADPH + H+ (R01899, EC 1.1.1.42). Catalysed by isocitrate dehydrogenase: Bun01g_37710.
  Oxalosuccinate <=> 2-Oxoglutarate. Oxalosuccinate <=> 2-Oxoglutarate + CO2 (R00268, EC 1.1.1.42). Catalysed by isocitrate dehydrogenase: Bun01g_37710.
  2-Oxoglutarate <=> L-Glutamate. L-Glutamate + NADP+ + H2O <=> 2-Oxoglutarate + Ammonia + NADPH + H+ (R00248, EC 1.4.1.13, 1.4.1.4). Catalysed by glutamate dehydrogenase (NADP+): gdhA (Bun01g_36810), gdhB (Bun01g_37100); glutamate synthase (NADPH) large chain: Bun01g_28880; glutamate synthase (NADPH) small chain: Bun01g_17370, Bun01g_28890.
  Glycine <=> L-Serine. 5,10-Methylenetetrahydrofolate + Glycine + H2O <=> Tetrahydrofolate + L-Serine (R00945, EC 2.1.2.1). Catalysed by glycine hydroxymethyltransferase: glyA (Bun01g_27000).
  Hydroxypyruvate <=> D-Glycerate. D-Glycerate + NAD+ <=> Hydroxypyruvate + NADH + H+ (R01388, EC 1.1.1.29). Catalysed by glycerate dehydrogenase: Bun01g_24460.
  D-Glycerate <=> 2-Phospho-D-glycerate. D-Glycerate + ATP <=> 2-Phospho-D-glycerate + ADP (R08572, EC 2.7.1.165). Catalysed by glycerate 2-kinase: Bun01g_23760.
  2-Phospho-D-glycerate <=> Phosphoenolpyruvate. 2-Phospho-D-glycerate <=> Phosphoenolpyruvate + H2O (R00658, EC 4.2.1.11). Catalysed by enolase 1/2/3: eno_1 (Bun01g_20720), eno_2 (Bun01g_31720).
  Phenylacetic acid <=> Phenylacetyl-CoA. ATP + Phenylacetic acid + CoA <=> AMP + Diphosphate + Phenylacetyl-CoA (R02539, EC 6.2.1.30). Catalysed by phenylacetate-CoA ligase: Bun01g_25130.
  Acetate <=> Acetyl-CoA. ATP + Acetate + CoA <=> AMP + Diphosphate + Acetyl-CoA (R00235, EC 6.2.1.1). Catalysed by acetyl-CoA synthetase: Bun01g_03060.
  Formate + Tetrahydrofolate <=> 10-Formyltetrahydrofolate. Tetrahydrofolate + Formate + ATP <=> ADP + Orthophosphate + 10-Formyltetrahydrofolate (R00943, EC 6.3.4.3). Catalysed by formate--tetrahydrofolate ligase: fhs (Bun01g_26990).
  10-Formyltetrahydrofolate <=> 5,10-Methenyltetrahydrofolate. 5,10-Methenyltetrahydrofolate + H2O <=> 10-Formyltetrahydrofolate + H+ (R01655, EC 3.5.4.9). Catalysed by methylenetetrahydrofolate dehydrogenase (NADP+) / methenyltetrahydrofolate cyclohydrolase: folD (Bun01g_31960).
  5,10-Methenyltetrahydrofolate <=> 5,10-Methylenetetrahydrofolate. 5,10-Methylenetetrahydrofolate + NADP+ <=> 5,10-Methenyltetrahydrofolate + NADPH (R01220, EC 1.5.1.5). Catalysed by methylenetetrahydrofolate dehydrogenase (NADP+) / methenyltetrahydrofolate cyclohydrolase: folD.
  5,10-Methylenetetrahydrofolate <=> 5-Methyltetrahydrofolate. 5-Methyltetrahydrofolate + NAD+ <=> 5,10-Methylenetetrahydrofolate + NADH + H+ (R07168, EC 1.5.1.54). Catalysed by methylenetetrahydrofolate reductase (NADH): Bun01g_13490.
  (2R)-3-Sulfolactate <=> 3-Sulfopyruvate. (2R)-3-Sulfolactate + NAD+ <=> 3-Sulfopyruvate + NADH + H+ (R07136, EC 1.1.1.37). Catalysed by malate dehydrogenase: mdh, Bun01g_02910.
  L-Aspartate <=> 4-Phospho-L-aspartate. ATP + L-Aspartate <=> ADP + 4-Phospho-L-aspartate (R00480, EC 2.7.2.4). Catalysed by aspartate kinase: Bun01g_02440, lysC (Bun01g_24090), Bun01g_31430; bifunctional aspartokinase / homoserine dehydrogenase 1: thrA (Bun01g_13630).
  4-Phospho-L-aspartate <=> L-Aspartate 4-semialdehyde. L-Aspartate 4-semialdehyde + Orthophosphate + NADP+ <=> 4-Phospho-L-aspartate + NADPH + H+ (R02291, EC 1.2.1.11). Catalysed by aspartate-semialdehyde dehydrogenase: asd (Bun01g_03560).
  L-Ribulose 5-phosphate <=> D-Xylulose 5-phosphate (R05850, EC 5.1.3.4). Catalysed by L-ribulose-5-phosphate 4-epimerase: araD (Bun01g_21780).
  D-Fructose 6-phosphate <=> D-Fructose 1,6-bisphosphate. ATP + D-Fructose 6-phosphate <=> ADP + D-Fructose 1,6-bisphosphate (R00756, EC 2.7.1.11). Catalysed by 6-phosphofructokinase 1: pfkA1 (Bun01g_18480), pfkA2 (Bun01g_37660); ATP-dependent phosphofructokinase / diphosphate-dependent phosphofructokinase: pfkA3 (Bun01g_09680).
  Oxaloacetate <=> Phosphoenolpyruvate. ATP + Oxaloacetate <=> ADP + Phosphoenolpyruvate + CO2 (R00341, EC 4.1.1.49). Catalysed by phosphoenolpyruvate carboxykinase (ATP): pckA (Bun01g_05450).
  Sulfate <=> Adenylyl sulfate. ATP + Sulfate <=> Diphosphate + Adenylyl sulfate (R00529, EC 2.7.7.4). Catalysed by sulfate adenylyltransferase subunit 1: cysN (Bun01g_21970); sulfate adenylyltransferase subunit 2: cysD (Bun01g_21960).
  Adenylyl sulfate <=> 3'-Phosphoadenylyl sulfate. ATP + Adenylyl sulfate <=> ADP + 3'-Phosphoadenylyl sulfate (R00509, EC 2.7.1.25). Catalysed by adenylylsulfate kinase: cysC (Bun01g_21950).
  Ethylene glycol <=> Glycolaldehyde. Ethylene glycol + NAD+ <=> Glycolaldehyde + NADH + H+ (R01781, EC 1.1.1.77). Catalysed by lactaldehyde reductase: Bun01g_02930.
  Glycolaldehyde <=> Glycolate. Glycolaldehyde + NAD+ + H2O <=> Glycolate + NADH + H+ (R01333, EC 1.2.1.21). Catalysed by lactaldehyde dehydrogenase / glycolaldehyde dehydrogenase: Bun01g_38380.
  Glycolate <=> Glyoxylate. Glycolate + NAD+ <=> Glyoxylate + NADH + H+ (R00717, EC 1.1.1.29). Catalysed by glycerate dehydrogenase: Bun01g_24460.
  Pyruvate <=> Phosphoenolpyruvate. ATP + Pyruvate <=> ADP + Phosphoenolpyruvate (R00200, EC 2.7.1.40). Catalysed by pyruvate kinase: Bun01g_05600.
  3-Phosphonopyruvate <=> Phosphonoacetaldehyde. 3-Phosphonopyruvate <=> Phosphonoacetaldehyde + CO2 (R04053, EC 4.1.1.82). Catalysed by phosphonopyruvate decarboxylase: Bun01g_29030.
  Phosphonoacetaldehyde <=> Acetaldehyde. Phosphonoacetaldehyde + H2O <=> Acetaldehyde + Orthophosphate (R00747, EC 3.11.1.1). Catalysed by phosphonoacetaldehyde hydrolase: phnX (Bun01g_35860).
  Pyruvate <=> Acetyl-CoA. Pyruvate + CoA + NAD+ <=> Acetyl-CoA + CO2 + NADH + H+ (R00209, EC 1.2.1.104). Catalysed by dihydrolipoyl dehydrogenase: Bun01g_07790.
  Pyruvate <=> Acetyl-CoA. Acetyl-CoA + Formate <=> CoA + Pyruvate (R00212, EC 2.3.1.54). Catalysed by formate C-acetyltransferase: Bun01g_32440.
  L-Glutamate <=> L-Glutamine. 2 L-Glutamate + NADP+ <=> L-Glutamine + 2-Oxoglutarate + NADPH + H+ (R00114, EC 1.4.1.13). Catalysed by glutamate synthase (NADPH) large chain: Bun01g_28880; glutamate synthase (NADPH) small chain: Bun01g_17370, Bun01g_28890.
  2-Oxoglutarate <=> Succinyl-CoA. 2-Oxoglutarate + CoA + NAD+ <=> Succinyl-CoA + CO2 + NADH + H+ (R08549, EC 1.2.1.105). Catalysed by dihydrolipoyl dehydrogenase: Bun01g_07790.
  L-Glutamate <=> 4-Aminobutanoate. L-Glutamate <=> 4-Aminobutanoate + CO2 (R00261, EC 4.1.1.15). Catalysed by glutamate decarboxylase: Bun01g_30470.
  L-Glutamate <=> L-Glutamyl-tRNA(Glu). tRNA(Glu) + L-Glutamate + ATP <=> L-Glutamyl-tRNA(Glu) + Diphosphate + AMP (R05578, EC 6.1.1.17). Catalysed by glutamyl-tRNA synthetase: gltX (Bun01g_11170).
  Hydroxymethylbilane <=> Uroporphyrinogen III. Hydroxymethylbilane <=> Uroporphyrinogen III + H2O (R03165, EC 4.2.1.75). Catalysed by uroporphyrinogen-III synthase: Bun01g_07290.
  3-Phospho-D-glycerate <=> 3-Phosphonooxypyruvate. 3-Phospho-D-glycerate + NAD+ <=> 3-Phosphonooxypyruvate + NADH + H+ (R01513, EC 1.1.1.95). Catalysed by D-3-phosphoglycerate dehydrogenase / 2-oxoglutarate reductase: Bun01g_23700.
  Glycerone phosphate <=> Methylglyoxal. Glycerone phosphate <=> Methylglyoxal + Orthophosphate (R01016, EC 4.2.3.3). Catalysed by methylglyoxal synthase: mgsA_1 (Bun01g_00060), mgsA_2 (Bun01g_18440).
  D-Fructose 6-phosphate <=> D-Fructose 1,6-bisphosphate. Diphosphate + D-Fructose 6-phosphate <=> Orthophosphate + D-Fructose 1,6-bisphosphate (R00764, EC 2.7.1.90). Catalysed by diphosphate-dependent phosphofructokinase: pfp (Bun01g_21510); ATP-dependent phosphofructokinase / diphosphate-dependent phosphofructokinase: pfkA3.
  D-Ribose 5-phosphate <=> 5-Phospho-alpha-D-ribose 1-diphosphate. ATP + D-Ribose 5-phosphate <=> AMP + 5-Phospho-alpha-D-ribose 1-diphosphate (R01049, EC 2.7.6.1). Catalysed by ribose-phosphate pyrophosphokinase: Bun01g_27100.
  Glutaconyl-1-CoA <=> Crotonoyl-CoA. Glutaconyl-1-CoA <=> Crotonoyl-CoA + CO2 (R03028, EC 1.3.8.6, 7.2.4.5). Catalysed by carboxybiotin decarboxylase: Bun01g_06260, Bun01g_18990, Bun01g_20880; glutaconyl-CoA/methylmalonyl-CoA decarboxylase subunit gamma: Bun01g_20890.
  L-Serine <=> O-Acetyl-L-serine. L-Serine + Acetyl-CoA <=> O-Acetyl-L-serine + CoA (R00586, EC 2.3.1.30). Catalysed by serine O-acetyltransferase: Bun01g_06600.
  Hydrogen sulfide + O-Acetyl-L-serine <=> Acetate + L-Cysteine. O-Acetyl-L-serine + Hydrogen sulfide <=> L-Cysteine + Acetate (R00897, EC 2.5.1.47). Catalysed by cysteine synthase: Bun01g_06590, Bun01g_17830.
  L-Serine <=> 5,10-Methylenetetrahydromethanopterin. L-Serine + 5,6,7,8-Tetrahydromethanopterin <=> 5,10-Methylenetetrahydromethanopterin + Glycine + H2O (R09099, EC 2.1.2.1). Catalysed by glycine hydroxymethyltransferase: glyA.
  2-Phospho-D-glycerate <=> 3-Phospho-D-glycerate (R01518, EC 5.4.2.11, 5.4.2.12). Catalysed by 2,3-bisphosphoglycerate-dependent phosphoglycerate mutase: gpmA1 (Bun01g_18510), gpmA (Bun01g_29800); 2,3-bisphosphoglycerate-independent phosphoglycerate mutase: gpmI (Bun01g_04580); 2,3-bisphosphoglycerate-independent phosphoglycerate mutase: Bun01g_13640.
  alpha-D-Glucose 6-phosphate <=> beta-D-Fructose 6-phosphate (R02740, EC 5.3.1.9). Catalysed by glucose-6-phosphate isomerase: pgi; glucose-6-phosphate isomerase, archaeal: Bun01g_16920, Bun01g_16950.
  2-Dehydro-3-deoxy-D-gluconate <=> (4S)-4,6-Dihydroxy-2,5-dioxohexanoate. 2-Dehydro-3-deoxy-D-gluconate + NAD+ <=> (4S)-4,6-Dihydroxy-2,5-dioxohexanoate + NADH + H+ (R01542, EC 1.1.1.127). Catalysed by 2-dehydro-3-deoxy-D-gluconate 5-dehydrogenase: kduD1 (Bun01g_38370).
  L-Aspartate 4-semialdehyde <=> (2S,4S)-4-Hydroxy-2,3,4,5-tetrahydrodipicolinate. L-Aspartate 4-semialdehyde + Pyruvate <=> (2S,4S)-4-Hydroxy-2,3,4,5-tetrahydrodipicolinate + H2O (R10147, EC 4.3.3.7). Catalysed by 4-hydroxy-tetrahydrodipicolinate synthase: dapA_1 (Bun01g_24110), dapA_2 (Bun01g_28190).
  Ammonia <=> L-Glutamine. ATP + L-Glutamate + Ammonia <=> ADP + Orthophosphate + L-Glutamine (R00253, EC 6.3.1.2). Catalysed by glutamine synthetase: Bun01g_29300, Bun01g_31990, glnA (Bun01g_36490).
  3'-Phosphoadenylyl sulfate <=> Adenylyl sulfate. 3'-Phosphoadenylyl sulfate + H2O <=> Adenylyl sulfate + Orthophosphate (R00508, EC 3.1.3.7). Catalysed by 3'(2'), 5'-bisphosphate nucleotidase: Bun01g_21930; bifunctional oligoribonuclease and PAP phosphatase NrnA: Bun01g_00580.
  UDP-glucose <=> UDP-glucuronate. UDP-glucose + H2O + 2 NAD+ <=> UDP-glucuronate + 2 NADH + 2 H+ (R00286, EC 1.1.1.22). Catalysed by UDPglucose 6-dehydrogenase: Bun01g_27780, Bun01g_28920.
  O-Phospho-L-serine <=> L-Serine. O-Phospho-L-serine + H2O <=> L-Serine + Orthophosphate (R00582, EC 3.1.3.3). Catalysed by phosphoserine phosphatase: Bun01g_27820.
  (R)-Lactate <=> Pyruvate. (R)-Lactate + NAD+ <=> Pyruvate + NADH + H+ (R00704, EC 1.1.1.28). Catalysed by D-lactate dehydrogenase: Bun01g_31820.
  D-Fructose 1-phosphate <=> Glycerone phosphate. D-Fructose 1-phosphate <=> Glycerone phosphate + D-Glyceraldehyde (R02568, EC 4.1.2.13). Catalysed by fructose-bisphosphate aldolase, class II: Bun01g_20850; fructose-bisphosphate aldolase, class I: Bun01g_18520.
  D-Glucose 1-phosphate <=> alpha-D-Glucose. D-Glucose 1-phosphate + H2O <=> alpha-D-Glucose + Orthophosphate (R00947, EC 3.1.3.10). Catalysed by glucose-1-phosphatase: Bun01g_04850.
  alpha-D-Glucose <=> beta-D-Glucose (R01602, EC 5.1.3.3). Catalysed by aldose 1-epimerase: galM (Bun01g_02160), Bun01g_08930, Bun01g_21810, Bun01g_21840, Bun01g_38400.
  beta-D-Glucose <=> beta-D-Glucose 6-phosphate. ATP + beta-D-Glucose <=> ADP + beta-D-Glucose 6-phosphate (R01600, EC 2.7.1.2). Catalysed by glucokinase: Bun01g_00750, Bun01g_02820, Bun01g_15990, Bun01g_16930, Bun01g_36910.
  alpha-D-Glucose <=> alpha-D-Glucose 6-phosphate. ATP + alpha-D-Glucose <=> ADP + alpha-D-Glucose 6-phosphate (R01786, EC 2.7.1.2). Catalysed by glucokinase: Bun01g_00750, Bun01g_02820, Bun01g_15990, Bun01g_16930, Bun01g_36910.
  D-Glucose 1-phosphate <=> alpha-D-Glucose 6-phosphate (R00959, EC 5.4.2.2). Catalysed by phosphoglucomutase: Bun01g_30420.
  D-Glucuronate <=> D-Fructuronate (R01482, EC 5.3.1.12). Catalysed by glucuronate isomerase: uxaC.
  Pyridoxamine <=> Pyridoxal. Pyridoxamine + H2O + Oxygen <=> Pyridoxal + Ammonia + Hydrogen peroxide (R01710, EC 1.4.3.5). Catalysed by pyridoxamine 5'-phosphate oxidase: pdxH (Bun01g_23430).
  Pyridoxine <=> Pyridoxal. Pyridoxine + Oxygen <=> Pyridoxal + Hydrogen peroxide (R01711, EC 1.4.3.5). Catalysed by pyridoxamine 5'-phosphate oxidase: pdxH.
  O-Phospho-L-homoserine <=> L-Threonine. O-Phospho-L-homoserine + H2O <=> L-Threonine + Orthophosphate (R01466, EC 4.2.3.1). Catalysed by threonine synthase: Bun01g_13650.
  L-Threonine <=> Glycine. L-Threonine <=> Glycine + Acetaldehyde (R00751, EC 4.1.2.48). Catalysed by threonine aldolase: Bun01g_18010.
  L-Homoserine <=> L-Aspartate 4-semialdehyde. L-Homoserine + NAD+ <=> L-Aspartate 4-semialdehyde + NADH + H+ (R01773, EC 1.1.1.3). Catalysed by bifunctional aspartokinase / homoserine dehydrogenase 1: thrA.
  L-Homoserine <=> L-Aspartate 4-semialdehyde. L-Homoserine + NADP+ <=> L-Aspartate 4-semialdehyde + NADPH + H+ (R01775, EC 1.1.1.3). Catalysed by bifunctional aspartokinase / homoserine dehydrogenase 1: thrA.
  L-Homoserine <=> O-Succinyl-L-homoserine. Succinyl-CoA + L-Homoserine <=> CoA + O-Succinyl-L-homoserine (R01777, EC 2.3.1.46). Catalysed by homoserine O-succinyltransferase/O-acetyltransferase: metA (Bun01g_13510).
  L-Rhamnose <=> L-Rhamnulose (R02437, EC 5.3.1.14). Catalysed by L-rhamnose isomerase: rhaA (Bun01g_02960).
  L-Rhamnulose <=> L-Rhamnulose 1-phosphate. ATP + L-Rhamnulose <=> ADP + L-Rhamnulose 1-phosphate (R03014, EC 2.7.1.5). Catalysed by rhamnulokinase: rhaB (Bun01g_02970).
  L-Rhamnulose 1-phosphate <=> (S)-Lactaldehyde + Glycerone phosphate. L-Rhamnulose 1-phosphate <=> Glycerone phosphate + (S)-Lactaldehyde (R02263, EC 4.1.2.19). Catalysed by rhamnulose-1-phosphate aldolase: rhaD (Bun01g_02940).
  (S)-Lactaldehyde <=> (S)-Lactate. (S)-Lactaldehyde + NAD+ + H2O <=> (S)-Lactate + NADH + H+ (R01446, EC 1.2.1.22). Catalysed by lactaldehyde dehydrogenase / glycolaldehyde dehydrogenase: Bun01g_38380.
  LL-2,6-Diaminoheptanedioate <=> meso-2,6-Diaminoheptanedioate (R02735, EC 5.1.1.7). Catalysed by diaminopimelate epimerase: dapF (Bun01g_29250).
  meso-2,6-Diaminoheptanedioate <=> L-Lysine. meso-2,6-Diaminoheptanedioate <=> L-Lysine + CO2 (R00451, EC 4.1.1.20). Catalysed by diaminopimelate decarboxylase: lysA (Bun01g_31420).
  L-Fucose <=> L-Fuculose (R03163, EC 5.3.1.25, 5.3.1.3). Catalysed by L-fucose/D-arabinose isomerase: fucI (Bun01g_08170).
  2-Carboxy-2,5-dihydro-5-oxofuran-2-acetate <=> 2-Oxo-2,3-dihydrofuran-5-acetate. 2-Carboxy-2,5-dihydro-5-oxofuran-2-acetate <=> 2-Oxo-2,3-dihydrofuran-5-acetate + CO2 (R03470, EC 4.1.1.44). Catalysed by 4-carboxymuconolactone decarboxylase: Bun01g_24930.
  D-Allose 6-phosphate <=> D-Allulose 6-phosphate (R09030, EC 5.3.1.6). Catalysed by ribose 5-phosphate isomerase B: Bun01g_21730.
  2-Aminoethylphosphonate <=> Phosphonoacetaldehyde. 2-Aminoethylphosphonate + Pyruvate <=> Phosphonoacetaldehyde + L-Alanine (R04152, EC 2.6.1.37). Catalysed by 2-aminoethylphosphonate-pyruvate transaminase: phnW (Bun01g_35850).
  O-Phospho-L-serine <=> 3-Phosphonooxypyruvate. O-Phospho-L-serine + 2-Oxoglutarate <=> 3-Phosphonooxypyruvate + L-Glutamate (R04173, EC 2.6.1.52). Catalysed by phosphoserine aminotransferase: serC (Bun01g_23690).
  2,3,4,5-Tetrahydrodipicolinate <=> (2S,4S)-4-Hydroxy-2,3,4,5-tetrahydrodipicolinate. 2,3,4,5-Tetrahydrodipicolinate + NAD+ + H2O <=> (2S,4S)-4-Hydroxy-2,3,4,5-tetrahydrodipicolinate + NADH + H+ (R04198, EC 1.17.1.8). Catalysed by 4-hydroxy-tetrahydrodipicolinate reductase: Bun01g_09380, Bun01g_24100.
  2,3,4,5-Tetrahydrodipicolinate <=> (2S,4S)-4-Hydroxy-2,3,4,5-tetrahydrodipicolinate. 2,3,4,5-Tetrahydrodipicolinate + NADP+ + H2O <=> (2S,4S)-4-Hydroxy-2,3,4,5-tetrahydrodipicolinate + NADPH + H+ (R04199, EC 1.17.1.8). Catalysed by 4-hydroxy-tetrahydrodipicolinate reductase: Bun01g_09380, Bun01g_24100.
  N-Succinyl-LL-2,6-diaminoheptanedioate <=> N-Succinyl-2-L-amino-6-oxoheptanedioate. N-Succinyl-LL-2,6-diaminoheptanedioate + 2-Oxoglutarate <=> N-Succinyl-2-L-amino-6-oxoheptanedioate + L-Glutamate (R04475, EC 2.6.1.17). Catalysed by acetylornithine/N-succinyldiaminopimelate aminotransferase: Bun01g_03030.
  D-Mannonate <=> 2-Dehydro-3-deoxy-D-gluconate. D-Mannonate <=> 2-Dehydro-3-deoxy-D-gluconate + H2O (R05606, EC 4.2.1.8). Catalysed by mannonate dehydratase: uxuA_1 (Bun01g_00240), uxuA_2 (Bun01g_09320).

Other genes on the map
  kduI2 (Bun01g_15840): 4-deoxy-L-threo-5-hexosulose-uronate ketol-isomerase 2 [K01815; EC 5.3.1.17]

Modules complete in this genome
  Pentose phosphate pathway (Pentose phosphate cycle) (M00004)
  Pentose phosphate pathway, oxidative phase, glucose-6P => ribulose-5P (M00006)
  Pentose phosphate pathway, non-oxidative phase, fructose-6P => ribose-5P (M00007)
  Galacturonate degradation, bacteria, galacturonate => pyruvate + glyceraldehyde-3P (M00631)
  Phosphate acetyltransferase-acetate kinase pathway, acetyl-CoA => acetate (M00579)
  CAM (Crassulacean acid metabolism), light (M00169)
